A KEGG organism pathway
Organism: Thermacetogenium phaeum (Prokaryotes > Bacteria > Clostridia > Thermacetogenium)
Projected from a reference pathway through KEGG orthologs, so not all of it need apply to this organism.

Reaction sequence 1
1) Pyruvate => (S)-2-Acetolactate. (S)-2-Acetolactate + CO2 <=> 2 Pyruvate (R00226, EC 2.2.1.6). Catalysed by acetolactate synthase I/II/III large subunit: ilvB (Tph_c19870); acetolactate synthase I/III small subunit: ilvH (Tph_c19860).
2) (S)-2-Acetolactate <=> 3-Hydroxy-3-methyl-2-oxobutanoic acid (R05071, EC 1.1.1.86). Catalysed by ketol-acid reductoisomerase: ilvC (Tph_c19850).
3) 3-Hydroxy-3-methyl-2-oxobutanoic acid => (R)-2,3-Dihydroxy-3-methylbutanoate. (R)-2,3-Dihydroxy-3-methylbutanoate + NADP+ <=> 3-Hydroxy-3-methyl-2-oxobutanoic acid + NADPH + H+ (R04440, EC 1.1.1.86). Catalysed by ketol-acid reductoisomerase: ilvC.
* Alternative to steps 2-3: (S)-2-Acetolactate => (R)-2,3-Dihydroxy-3-methylbutanoate. (R)-2,3-Dihydroxy-3-methylbutanoate + NADP+ <=> (S)-2-Acetolactate + NADPH + H+ (R04439, EC 1.1.1.86). Catalysed by ketol-acid reductoisomerase: ilvC.
4) (R)-2,3-Dihydroxy-3-methylbutanoate => 3-Methyl-2-oxobutanoic acid. (R)-2,3-Dihydroxy-3-methylbutanoate <=> 3-Methyl-2-oxobutanoic acid + H2O (R04441, EC 4.2.1.9). Catalysed by dihydroxy-acid dehydratase: ilvD (Tph_c19880).
5) 3-Methyl-2-oxobutanoic acid <=> L-Valine. L-Valine + 2-Oxoglutarate <=> 3-Methyl-2-oxobutanoic acid + L-Glutamate (R01214, EC 2.6.1.42). Catalysed by branched-chain amino acid aminotransferase: ilvE1 (Tph_c19890), ilvE2 (Tph_c20540).
6) New starting compound: 2-Oxobutanoate => (S)-2-Aceto-2-hydroxybutanoate. Pyruvate + 2-Oxobutanoate <=> (S)-2-Aceto-2-hydroxybutanoate + CO2 (R08648, EC 2.2.1.6). Catalysed by acetolactate synthase I/II/III large subunit: ilvB; acetolactate synthase I/III small subunit: ilvH.
7) (S)-2-Aceto-2-hydroxybutanoate <=> (R)-3-Hydroxy-3-methyl-2-oxopentanoate (R05069, EC 1.1.1.86). Catalysed by ketol-acid reductoisomerase: ilvC.
8) (R)-3-Hydroxy-3-methyl-2-oxopentanoate => (R)-2,3-Dihydroxy-3-methylpentanoate. (R)-2,3-Dihydroxy-3-methylpentanoate + NADP+ <=> (R)-3-Hydroxy-3-methyl-2-oxopentanoate + NADPH + H+ (R05068, EC 1.1.1.86). Catalysed by ketol-acid reductoisomerase: ilvC.
9) (R)-2,3-Dihydroxy-3-methylpentanoate => (S)-3-Methyl-2-oxopentanoic acid. (R)-2,3-Dihydroxy-3-methylpentanoate <=> (S)-3-Methyl-2-oxopentanoic acid + H2O (R05070, EC 4.2.1.9). Catalysed by dihydroxy-acid dehydratase: ilvD.
10) (S)-3-Methyl-2-oxopentanoic acid <=> L-Isoleucine. L-Isoleucine + 2-Oxoglutarate <=> (S)-3-Methyl-2-oxopentanoic acid + L-Glutamate (R02199, EC 2.6.1.42). Catalysed by branched-chain amino acid aminotransferase: ilvE1, ilvE2.

Reaction sequence 2
1) L-Aspartate => 4-Phospho-L-aspartate. ATP + L-Aspartate <=> ADP + 4-Phospho-L-aspartate (R00480, EC 2.7.2.4). Catalysed by aspartate kinase: lysC (Tph_c15530).
2) 4-Phospho-L-aspartate => L-Aspartate 4-semialdehyde. L-Aspartate 4-semialdehyde + Orthophosphate + NADP+ <=> 4-Phospho-L-aspartate + NADPH + H+ (R02291, EC 1.2.1.11). Catalysed by aspartate-semialdehyde dehydrogenase: asdB (Tph_c11450).
3) L-Aspartate 4-semialdehyde => (2S,4S)-4-Hydroxy-2,3,4,5-tetrahydrodipicolinate. L-Aspartate 4-semialdehyde + Pyruvate <=> (2S,4S)-4-Hydroxy-2,3,4,5-tetrahydrodipicolinate + H2O (R10147, EC 4.3.3.7). Catalysed by 4-hydroxy-tetrahydrodipicolinate synthase: dapA (Tph_c11460).
4) (2S,4S)-4-Hydroxy-2,3,4,5-tetrahydrodipicolinate => 2,3,4,5-Tetrahydrodipicolinate. 2,3,4,5-Tetrahydrodipicolinate + NAD+ + H2O <=> (2S,4S)-4-Hydroxy-2,3,4,5-tetrahydrodipicolinate + NADH + H+ (R04198, EC 1.17.1.8). Catalysed by 4-hydroxy-tetrahydrodipicolinate reductase: dapB (Tph_c11420). Alternatively: 2,3,4,5-Tetrahydrodipicolinate + NADP+ + H2O <=> (2S,4S)-4-Hydroxy-2,3,4,5-tetrahydrodipicolinate + NADPH + H+ (R04199, EC 1.17.1.8). Catalysed by 4-hydroxy-tetrahydrodipicolinate reductase: dapB.
5) 2,3,4,5-Tetrahydrodipicolinate => LL-2,6-Diaminoheptanedioate. LL-2,6-Diaminoheptanedioate + 2-Oxoglutarate <=> 2,3,4,5-Tetrahydrodipicolinate + L-Glutamate + H2O (R07613, EC 2.6.1.83). Catalysed by LL-diaminopimelate aminotransferase: dapL (Tph_c14370).
6) LL-2,6-Diaminoheptanedioate <=> meso-2,6-Diaminoheptanedioate (R02735, EC 5.1.1.7). Catalysed by diaminopimelate epimerase: dapF (Tph_c14380).
7) meso-2,6-Diaminoheptanedioate => L-Lysine. meso-2,6-Diaminoheptanedioate <=> L-Lysine + CO2 (R00451, EC 4.1.1.20). Catalysed by diaminopimelate decarboxylase: lysA (Tph_c15940).

Reaction sequence 3
1) 5-Phospho-alpha-D-ribose 1-diphosphate => 1-(5-Phospho-D-ribosyl)-ATP. 1-(5-Phospho-D-ribosyl)-ATP + Diphosphate <=> ATP + 5-Phospho-alpha-D-ribose 1-diphosphate (R01071, EC 2.4.2.17). Catalysed by ATP phosphoribosyltransferase: hisG (Tph_c08820); ATP phosphoribosyltransferase regulatory subunit: hisZ (Tph_c08810).
2) 1-(5-Phospho-D-ribosyl)-ATP => Phosphoribosyl-AMP. 1-(5-Phospho-D-ribosyl)-ATP + H2O <=> Phosphoribosyl-AMP + Diphosphate (R04035, EC 3.6.1.31). Catalysed by phosphoribosyl-AMP cyclohydrolase / phosphoribosyl-ATP pyrophosphohydrolase: hisI (Tph_c08880).
3) Phosphoribosyl-AMP => 5-(5-Phospho-D-ribosylaminoformimino)-1-(5-phosphoribosyl)-imidazole-4-carboxamide. Phosphoribosyl-AMP + H2O <=> 5-(5-Phospho-D-ribosylaminoformimino)-1-(5-phosphoribosyl)-imidazole-4-carboxamide (R04037, EC 3.5.4.19). Catalysed by phosphoribosyl-AMP cyclohydrolase / phosphoribosyl-ATP pyrophosphohydrolase: hisI.
4) 5-(5-Phospho-D-ribosylaminoformimino)-1-(5-phosphoribosyl)-imidazole-4-carboxamide <=> N-(5'-Phospho-D-1'-ribulosylformimino)-5-amino-1-(5''-phospho-D-ribosyl)-4-imidazolecarboxamide (R04640, EC 5.3.1.16). Catalysed by phosphoribosylformimino-5-aminoimidazole carboxamide ribotide isomerase: hisA (Tph_c08860).
5) N-(5'-Phospho-D-1'-ribulosylformimino)-5-amino-1-(5''-phospho-D-ribosyl)-4-imidazolecarboxamide => D-erythro-1-(Imidazol-4-yl)glycerol 3-phosphate. N-(5'-Phospho-D-1'-ribulosylformimino)-5-amino-1-(5''-phospho-D-ribosyl)-4-imidazolecarboxamide + L-Glutamine <=> D-erythro-1-(Imidazol-4-yl)glycerol 3-phosphate + 1-(5'-Phosphoribosyl)-5-amino-4-imidazolecarboxamide + L-Glutamate (R04558, EC 4.3.2.10). Catalysed by imidazole glycerol-phosphate synthase subunit HisF: hisF (Tph_c08870); imidazole glycerol-phosphate synthase subunit HisH: hisH (Tph_c08850).
6) D-erythro-1-(Imidazol-4-yl)glycerol 3-phosphate => 3-(Imidazol-4-yl)-2-oxopropyl phosphate. D-erythro-1-(Imidazol-4-yl)glycerol 3-phosphate <=> 3-(Imidazol-4-yl)-2-oxopropyl phosphate + H2O (R03457, EC 4.2.1.19). Catalysed by imidazoleglycerol-phosphate dehydratase: hisB (Tph_c08840).
7) 3-(Imidazol-4-yl)-2-oxopropyl phosphate => L-Histidinol phosphate. L-Histidinol phosphate + 2-Oxoglutarate <=> 3-(Imidazol-4-yl)-2-oxopropyl phosphate + L-Glutamate (R03243, EC 2.6.1.9). Catalysed by histidinol-phosphate aminotransferase: hisC (Tph_c15020).
8) L-Histidinol phosphate => L-Histidinol. L-Histidinol phosphate + H2O <=> L-Histidinol + Orthophosphate (R03013, EC 3.1.3.15). Catalysed by histidinol-phosphatase (PHP family): hisJ (Tph_c09740), hisK (Tph_c20810).
9) L-Histidinol => L-Histidinal. L-Histidinol + NAD+ <=> L-Histidinal + NADH + H+ (R03012, EC 1.1.1.23). Catalysed by histidinol dehydrogenase: hisD (Tph_c08830).
10) L-Histidinal => L-Histidine. L-Histidinal + H2O + NAD+ <=> L-Histidine + NADH + H+ (R01163, EC 1.1.1.23). Catalysed by histidinol dehydrogenase: hisD.

Reaction sequence 4
1) Phosphoenolpyruvate + D-Erythrose 4-phosphate => 2-Dehydro-3-deoxy-D-arabino-heptonate 7-phosphate. Phosphoenolpyruvate + D-Erythrose 4-phosphate + H2O <=> 2-Dehydro-3-deoxy-D-arabino-heptonate 7-phosphate + Orthophosphate (R01826, EC 2.5.1.54). Catalysed by 3-deoxy-7-phosphoheptulonate synthase: aroF1 (Tph_c09510), aroF2 (Tph_c15730), aroF3 (Tph_c26550), aroF4 (Tph_c26680).
2) 2-Dehydro-3-deoxy-D-arabino-heptonate 7-phosphate => 3-Dehydroquinate. 2-Dehydro-3-deoxy-D-arabino-heptonate 7-phosphate <=> 3-Dehydroquinate + Orthophosphate (R03083, EC 4.2.3.4). Catalysed by 3-dehydroquinate synthase: aroB1 (Tph_c16670).
3) 3-Dehydroquinate => 3-Dehydroshikimate. 3-Dehydroquinate <=> 3-Dehydroshikimate + H2O (R03084, EC 4.2.1.10). Catalysed by 3-dehydroquinate dehydratase II: aroQ (Tph_c16500).
4) 3-Dehydroshikimate => Shikimate. Shikimate + NADP+ <=> 3-Dehydroshikimate + NADPH + H+ (R02413, EC 1.1.1.25). Catalysed by shikimate dehydrogenase: aroE (Tph_c16700).
5) Shikimate => Shikimate 3-phosphate. ATP + Shikimate <=> ADP + Shikimate 3-phosphate (R02412, EC 2.7.1.71). Catalysed by shikimate kinase: aroK (Tph_c16680).
6) Shikimate 3-phosphate => 5-O-(1-Carboxyvinyl)-3-phosphoshikimate. Phosphoenolpyruvate + Shikimate 3-phosphate <=> Orthophosphate + 5-O-(1-Carboxyvinyl)-3-phosphoshikimate (R03460, EC 2.5.1.19). Catalysed by 3-phosphoshikimate 1-carboxyvinyltransferase: aroA (Tph_c15720).
7) 5-O-(1-Carboxyvinyl)-3-phosphoshikimate => Chorismate. 5-O-(1-Carboxyvinyl)-3-phosphoshikimate <=> Chorismate + Orthophosphate (R01714, EC 4.2.3.5). Catalysed by chorismate synthase: aroC (Tph_c16690).

Reaction sequence 5
1) Chorismate => Anthranilate. Chorismate + Ammonia <=> Anthranilate + Pyruvate + H2O (R00985, EC 4.1.3.27). Catalysed by anthranilate synthase component I: trpE (Tph_c26540); anthranilate synthase/phosphoribosyltransferase: trpGD (Tph_c26530). Alternatively: Chorismate + L-Glutamine <=> Anthranilate + Pyruvate + L-Glutamate (R00986, EC 4.1.3.27). Catalysed by anthranilate synthase component I: trpE; anthranilate synthase/phosphoribosyltransferase: trpGD.
2) Anthranilate => N-(5-Phospho-D-ribosyl)anthranilate. N-(5-Phospho-D-ribosyl)anthranilate + Diphosphate <=> Anthranilate + 5-Phospho-alpha-D-ribose 1-diphosphate (R01073, EC 2.4.2.18). Catalysed by anthranilate synthase/phosphoribosyltransferase: trpGD.
3) N-(5-Phospho-D-ribosyl)anthranilate <=> 1-(2-Carboxyphenylamino)-1-deoxy-D-ribulose 5-phosphate (R03509, EC 5.3.1.24). Catalysed by phosphoribosylanthranilate isomerase: trpF (Tph_c26510).
4) 1-(2-Carboxyphenylamino)-1-deoxy-D-ribulose 5-phosphate => Indoleglycerol phosphate. 1-(2-Carboxyphenylamino)-1-deoxy-D-ribulose 5-phosphate <=> Indoleglycerol phosphate + CO2 + H2O (R03508, EC 4.1.1.48). Catalysed by indole-3-glycerol phosphate synthase: trpC (Tph_c26520).
5) Indoleglycerol phosphate => L-Tryptophan. L-Serine + Indoleglycerol phosphate <=> L-Tryptophan + D-Glyceraldehyde 3-phosphate + H2O (R02722, EC 4.2.1.20). Catalysed by tryptophan synthase alpha chain: trpA (Tph_c26490); tryptophan synthase beta chain: trpB (Tph_c26500).

Reaction sequence 6
1) Glycerone phosphate <=> D-Glyceraldehyde 3-phosphate. D-Glyceraldehyde 3-phosphate <=> Glycerone phosphate (R01015, EC 5.3.1.1). Catalysed by triosephosphate isomerase (TIM): tpiA (Tph_c06760).
2) D-Glyceraldehyde 3-phosphate <=> 3-Phospho-D-glyceroyl phosphate. D-Glyceraldehyde 3-phosphate + Orthophosphate + NAD+ <=> 3-Phospho-D-glyceroyl phosphate + NADH + H+ (R01061, EC 1.2.1.12). Catalysed by glyceraldehyde 3-phosphate dehydrogenase (phosphorylating): gap (Tph_c06740).
3) 3-Phospho-D-glyceroyl phosphate <=> 3-Phospho-D-glycerate. ATP + 3-Phospho-D-glycerate <=> ADP + 3-Phospho-D-glyceroyl phosphate (R01512, EC 2.7.2.3). Catalysed by phosphoglycerate kinase: pgk (Tph_c06750).
4) 3-Phospho-D-glycerate <=> 2-Phospho-D-glycerate. 2-Phospho-D-glycerate <=> 3-Phospho-D-glycerate (R01518, EC 5.4.2.12). Catalysed by 2,3-bisphosphoglycerate-independent phosphoglycerate mutase: gpmI (Tph_c06770).
5) 2-Phospho-D-glycerate <=> Phosphoenolpyruvate. 2-Phospho-D-glycerate <=> Phosphoenolpyruvate + H2O (R00658, EC 4.2.1.11). Catalysed by enolase 1/2/3: eno (Tph_c06780).
6) Phosphoenolpyruvate => Pyruvate. ATP + Pyruvate <=> ADP + Phosphoenolpyruvate (R00200, EC 2.7.1.40). Catalysed by pyruvate kinase: pyk (Tph_c09390).

Reaction sequence 7
1) L-Aspartate => 4-Phospho-L-aspartate. Reaction R00480 (lysC), as in step 1 of reaction sequence 2.
2) 4-Phospho-L-aspartate => L-Aspartate 4-semialdehyde. Reaction R02291 (asdB), as in step 2 of reaction sequence 2.
3) L-Aspartate 4-semialdehyde => L-Homoserine. L-Homoserine + NAD+ <=> L-Aspartate 4-semialdehyde + NADH + H+ (R01773, EC 1.1.1.3). Catalysed by homoserine dehydrogenase: hom (Tph_c15560). Alternatively: L-Homoserine + NADP+ <=> L-Aspartate 4-semialdehyde + NADPH + H+ (R01775, EC 1.1.1.3). Catalysed by homoserine dehydrogenase: hom.
4) L-Homoserine => O-Phospho-L-homoserine. ATP + L-Homoserine <=> ADP + O-Phospho-L-homoserine (R01771, EC 2.7.1.39). Catalysed by homoserine kinase: thrB (Tph_c15540); homoserine kinase type II: Tph_c05870.
5) O-Phospho-L-homoserine => L-Threonine. O-Phospho-L-homoserine + H2O <=> L-Threonine + Orthophosphate (R01466, EC 4.2.3.1). Catalysed by threonine synthase: thrC1 (Tph_c15550), thrC2 (Tph_c27010).

Reaction sequence 8
1) L-Glutamate => N-Acetyl-L-glutamate. Acetyl-CoA + L-Glutamate <=> CoA + N-Acetyl-L-glutamate (R00259, EC 2.3.1.1). Catalysed by glutamate N-acetyltransferase / amino-acid N-acetyltransferase: argJ (Tph_c25470).
2) N-Acetyl-L-glutamate => N-Acetyl-L-glutamate 5-phosphate. ATP + N-Acetyl-L-glutamate <=> ADP + N-Acetyl-L-glutamate 5-phosphate (R02649, EC 2.7.2.8). Catalysed by acetylglutamate kinase: argB2 (Tph_c25460).
3) N-Acetyl-L-glutamate 5-phosphate => N-Acetyl-L-glutamate 5-semialdehyde. N-Acetyl-L-glutamate 5-semialdehyde + Orthophosphate + NADP+ <=> N-Acetyl-L-glutamate 5-phosphate + NADPH + H+ (R03443, EC 1.2.1.38). Catalysed by N-acetyl-gamma-glutamyl-phosphate reductase: argC (Tph_c25480).
4) N-Acetyl-L-glutamate 5-semialdehyde => N-Acetylornithine. N-Acetylornithine + 2-Oxoglutarate <=> N-Acetyl-L-glutamate 5-semialdehyde + L-Glutamate (R02283, EC 2.6.1.11). Catalysed by acetylornithine/N-succinyldiaminopimelate aminotransferase: argD2 (Tph_c25450).
5) N-Acetylornithine => L-Ornithine. N-Acetylornithine + L-Glutamate <=> L-Ornithine + N-Acetyl-L-glutamate (R02282, EC 2.3.1.35). Catalysed by glutamate N-acetyltransferase / amino-acid N-acetyltransferase: argJ.

Reaction sequence 9
1) D-Fructose 6-phosphate + D-Glyceraldehyde 3-phosphate <=> D-Erythrose 4-phosphate + D-Xylulose 5-phosphate (R01067, EC 2.2.1.1). Catalysed by transketolase: Tph_c06510, Tph_c06520.
2) D-Erythrose 4-phosphate + D-Fructose 6-phosphate <=> Sedoheptulose 7-phosphate + D-Glyceraldehyde 3-phosphate. Sedoheptulose 7-phosphate + D-Glyceraldehyde 3-phosphate <=> D-Erythrose 4-phosphate + D-Fructose 6-phosphate (R08575, EC 2.2.1.2). Catalysed by transaldolase: fsa (Tph_c27820).
3) Sedoheptulose 7-phosphate + D-Glyceraldehyde 3-phosphate <=> D-Ribose 5-phosphate + D-Xylulose 5-phosphate (R01641, EC 2.2.1.1). Catalysed by transketolase: Tph_c06510, Tph_c06520.
4) D-Xylulose 5-phosphate <=> D-Ribulose 5-phosphate. D-Ribulose 5-phosphate <=> D-Xylulose 5-phosphate (R01529, EC 5.1.3.1). Catalysed by ribulose-phosphate 3-epimerase: Tph_c14210.
5) D-Ribulose 5-phosphate <=> D-Ribose 5-phosphate. D-Ribose 5-phosphate <=> D-Ribulose 5-phosphate (R01056, EC 5.3.1.6). Catalysed by ribose 5-phosphate isomerase B: ywlF (Tph_c27500).

Reaction sequence 10
1) L-Glutamate => L-Glutamyl 5-phosphate. ATP + L-Glutamate <=> ADP + L-Glutamyl 5-phosphate (R00239, EC 2.7.2.11). Catalysed by glutamate 5-kinase: prob (Tph_c21560).
2) L-Glutamyl 5-phosphate => L-Glutamate 5-semialdehyde. L-Glutamate 5-semialdehyde + Orthophosphate + NADP+ <=> L-Glutamyl 5-phosphate + NADPH + H+ (R03313, EC 1.2.1.41). Catalysed by glutamate-5-semialdehyde dehydrogenase: proA (Tph_c21550).
3) L-Glutamate 5-semialdehyde => (S)-1-Pyrroline-5-carboxylate. L-Glutamate 5-semialdehyde <=> (S)-1-Pyrroline-5-carboxylate + H2O (R03314). Non-enzymatic.
4) (S)-1-Pyrroline-5-carboxylate => L-Proline. L-Proline + NADP+ <=> (S)-1-Pyrroline-5-carboxylate + NADPH + H+ (R01251, EC 1.5.1.2). Catalysed by pyrroline-5-carboxylate reductase: proC (Tph_c12850).

Reaction sequence 11
1) Carbamoyl phosphate + L-Ornithine => L-Citrulline. Carbamoyl phosphate + L-Ornithine <=> Orthophosphate + L-Citrulline (R01398, EC 2.1.3.3). Catalysed by ornithine carbamoyltransferase: argF (Tph_c25440).
2) L-Citrulline + L-Aspartate => N-(L-Arginino)succinate. ATP + L-Citrulline + L-Aspartate <=> AMP + Diphosphate + N-(L-Arginino)succinate (R01954, EC 6.3.4.5). Catalysed by argininosuccinate synthase: argG (Tph_c25430).
3) N-(L-Arginino)succinate => L-Arginine + Fumarate. N-(L-Arginino)succinate <=> Fumarate + L-Arginine (R01086, EC 4.3.2.1). Catalysed by argininosuccinate lyase: argH (Tph_c25420).

Reaction sequence 12
1) L-Serine => O-Acetyl-L-serine. L-Serine + Acetyl-CoA <=> O-Acetyl-L-serine + CoA (R00586, EC 2.3.1.30). Catalysed by serine O-acetyltransferase: cysE (Tph_c04920).
2) O-Acetyl-L-serine + Hydrogen sulfide => L-Cysteine. O-Acetyl-L-serine + Hydrogen sulfide <=> L-Cysteine + Acetate (R00897, EC 2.5.1.47). Catalysed by cysteine synthase: cysK2 (Tph_c20890).

Reaction sequence 13 (genes listed for only part of it)
1) L-Aspartate => 4-Phospho-L-aspartate. Reaction R00480 (lysC), as in step 1 of reaction sequence 2.
2) 4-Phospho-L-aspartate => L-Aspartate 4-semialdehyde. Reaction R02291 (asdB), as in step 2 of reaction sequence 2.
3) L-Aspartate 4-semialdehyde => (2S,4S)-4-Hydroxy-2,3,4,5-tetrahydrodipicolinate. Reaction R10147 (dapA), as in step 3 of reaction sequence 2.
4) (2S,4S)-4-Hydroxy-2,3,4,5-tetrahydrodipicolinate => 2,3,4,5-Tetrahydrodipicolinate. Reaction R04198 (dapB), as in step 4 of reaction sequence 2. Alternatively: Reaction R04199 (dapB), as in step 4 of reaction sequence 2.
5) 2,3,4,5-Tetrahydrodipicolinate => N-Succinyl-2-L-amino-6-oxoheptanedioate. Reaction R04365. No gene is listed for this step.
6) N-Succinyl-2-L-amino-6-oxoheptanedioate => N-Succinyl-LL-2,6-diaminoheptanedioate. N-Succinyl-LL-2,6-diaminoheptanedioate + 2-Oxoglutarate <=> N-Succinyl-2-L-amino-6-oxoheptanedioate + L-Glutamate (R04475, EC 2.6.1.17). Catalysed by acetylornithine/N-succinyldiaminopimelate aminotransferase: argD2.
7) N-Succinyl-LL-2,6-diaminoheptanedioate => LL-2,6-Diaminoheptanedioate. N-Succinyl-LL-2,6-diaminoheptanedioate + H2O <=> Succinate + LL-2,6-Diaminoheptanedioate (R02734, EC 3.5.1.18). Catalysed by succinyl-diaminopimelate desuccinylase: Tph_c17030.
8) LL-2,6-Diaminoheptanedioate => meso-2,6-Diaminoheptanedioate. Reaction R02735 (dapF), as in step 6 of reaction sequence 2.
9) meso-2,6-Diaminoheptanedioate => L-Lysine. Reaction R00451 (lysA), as in step 7 of reaction sequence 2.

Reaction sequence 14
1) Chorismate <=> Prephenate (R01715, EC 5.4.99.5). Catalysed by chorismate mutase: aroH (Tph_c15750).
2) Prephenate => Phenylpyruvate. Prephenate <=> Phenylpyruvate + H2O + CO2 (R01373, EC 4.2.1.51). Catalysed by prephenate dehydratase: pheA (Tph_c26690).
3) Phenylpyruvate => L-Phenylalanine. L-Phenylalanine + 2-Oxoglutarate <=> Phenylpyruvate + L-Glutamate (R00694, EC 2.6.1.9). Catalysed by histidinol-phosphate aminotransferase: hisC.

Reaction sequence 15
1) Chorismate => Prephenate. Reaction R01715 (aroH), as in step 1 of reaction sequence 14.
2) Prephenate => 3-(4-Hydroxyphenyl)pyruvate. Prephenate + NAD+ <=> 3-(4-Hydroxyphenyl)pyruvate + CO2 + NADH + H+ (R01728, EC 1.3.1.12). Catalysed by prephenate dehydrogenase: tyrA (Tph_c09520).
3) 3-(4-Hydroxyphenyl)pyruvate => L-Tyrosine. L-Tyrosine + 2-Oxoglutarate <=> 3-(4-Hydroxyphenyl)pyruvate + L-Glutamate (R00734, EC 2.6.1.9). Catalysed by histidinol-phosphate aminotransferase: hisC.

Reaction sequence 16 (genes listed for only part of it)
1) Pyruvate => (R)-2-Methylmalate. Reaction R07399. No gene is listed for this step.
2) (R)-2-Methylmalate => 2-Methylmaleate. (R)-2-Methylmalate <=> 2-Methylmaleate + H2O (R03896, EC 4.2.1.35). Catalysed by 3-isopropylmalate/(R)-2-methylmalate dehydratase large subunit: leuC1 (Tph_c09010), leuC2 (Tph_c19830); 3-isopropylmalate/(R)-2-methylmalate dehydratase small subunit: leuD1 (Tph_c09020), leuD2 (Tph_c19820).
3) 2-Methylmaleate => D-erythro-3-Methylmalate. 2-Methylmaleate + H2O <=> D-erythro-3-Methylmalate (R03898, EC 4.2.1.35). Catalysed by 3-isopropylmalate/(R)-2-methylmalate dehydratase large subunit: leuC1, leuC2; 3-isopropylmalate/(R)-2-methylmalate dehydratase small subunit: leuD1, leuD2.
4) D-erythro-3-Methylmalate => 2-Oxobutanoate. 2-Oxobutanoate + CO2 + NADH + H+ <=> D-erythro-3-Methylmalate + NAD+ (R00994, EC 1.1.1.85). Catalysed by 3-isopropylmalate dehydrogenase: leuB2 (Tph_c19810).

Reaction sequence 17 (genes listed for only part of it)
1) 3-Phospho-D-glycerate <=> 3-Phosphonooxypyruvate. 3-Phospho-D-glycerate + NAD+ <=> 3-Phosphonooxypyruvate + NADH + H+ (R01513, EC 1.1.1.95). Catalysed by D-3-phosphoglycerate dehydrogenase / 2-oxoglutarate reductase: serA (Tph_c00170).
2) 3-Phosphonooxypyruvate <=> O-Phospho-L-serine. Reaction R04173. No gene is listed for this step.
3) O-Phospho-L-serine => L-Serine. O-Phospho-L-serine + H2O <=> L-Serine + Orthophosphate (R00582, EC 3.1.3.3). Catalysed by phosphoserine phosphatase: gpmB (Tph_c11710), Tph_c26380.

Reaction sequence 18 (genes listed for only part of it)
1) D-Ribulose 5-phosphate + Formaldehyde <=> D-arabino-Hex-3-ulose 6-phosphate. Reaction R05338. No gene is listed for this step.
2) D-arabino-Hex-3-ulose 6-phosphate <=> D-Fructose 6-phosphate. Reaction R05339. No gene is listed for this step.
3) D-Fructose 6-phosphate <=> D-Fructose 1,6-bisphosphate. ATP + D-Fructose 6-phosphate <=> ADP + D-Fructose 1,6-bisphosphate (R00756, EC 2.7.1.11). Catalysed by 6-phosphofructokinase 1: pfkA (Tph_c09380).
4) D-Fructose 1,6-bisphosphate <=> D-Glyceraldehyde 3-phosphate. D-Fructose 1,6-bisphosphate <=> Glycerone phosphate + D-Glyceraldehyde 3-phosphate (R01068, EC 4.1.2.13). Catalysed by fructose 1,6-bisphosphate aldolase/phosphatase: Tph_c05320; fructose-bisphosphate aldolase, class II: fba (Tph_c27830).

Further reactions
* L-Homocysteine => L-Methionine. 5-Methyltetrahydrofolate + L-Homocysteine <=> Tetrahydrofolate + L-Methionine (R00946, EC 2.1.1.13). Catalysed by 5-methyltetrahydrofolate--homocysteine methyltransferase: metH1 (Tph_c03610), mttC13 (Tph_c05860), metH2 (Tph_c05890), mtbC11 (Tph_c06820), mttC14 (Tph_c20290).
* L-Methionine => S-Adenosyl-L-methionine. Orthophosphate + Diphosphate + S-Adenosyl-L-methionine <=> ATP + L-Methionine + H2O (R00177, EC 2.5.1.6). Catalysed by S-adenosylmethionine synthetase: metK (Tph_c14310).
* Isocitrate => 2-Oxoglutarate. Isocitrate + NAD+ <=> 2-Oxoglutarate + CO2 + NADH + H+ (R00709, EC 1.1.1.41). Catalysed by isocitrate dehydrogenase (NAD+): leuB1 (Tph_c09030).
* L-Arogenate => L-Phenylalanine. L-Arogenate <=> L-Phenylalanine + H2O + CO2 (R00691, EC 4.2.1.51). Catalysed by prephenate dehydratase: pheA.
* D-Ribose 5-phosphate => 5-Phospho-alpha-D-ribose 1-diphosphate. ATP + D-Ribose 5-phosphate <=> AMP + 5-Phospho-alpha-D-ribose 1-diphosphate (R01049, EC 2.7.6.1). Catalysed by ribose-phosphate pyrophosphokinase: Tph_c28330.
* 3-Methyl-2-oxobutanoic acid => alpha-Isopropylmalate. alpha-Isopropylmalate + CoA <=> Acetyl-CoA + 3-Methyl-2-oxobutanoic acid + H2O (R01213, EC 2.3.3.13). Catalysed by 2-isopropylmalate synthase: Tph_c19800, leuA2 (Tph_c19840).
* alpha-Isopropylmalate => (2R,3S)-3-Isopropylmalate. (2R,3S)-3-Isopropylmalate <=> alpha-Isopropylmalate (R10170, EC 4.2.1.33). Catalysed by 3-isopropylmalate/(R)-2-methylmalate dehydratase large subunit: leuC1, leuC2; 3-isopropylmalate/(R)-2-methylmalate dehydratase small subunit: leuD1, leuD2.
* (2R,3S)-3-Isopropylmalate => 4-Methyl-2-oxopentanoate. (2R,3S)-3-Isopropylmalate + NAD+ <=> 4-Methyl-2-oxopentanoate + CO2 + NADH + H+ (R10052, EC 1.1.1.85). Catalysed by 3-isopropylmalate dehydrogenase: leuB2.
* L-Aspartate => L-Asparagine. ATP + L-Aspartate + L-Glutamine + H2O <=> AMP + Diphosphate + L-Asparagine + L-Glutamate (R00578, EC 6.3.5.4). Catalysed by asparagine synthase (glutamine-hydrolysing): asnB (Tph_c08630).
* L-Glutamate => L-Glutamine. ATP + L-Glutamate + Ammonia <=> ADP + Orthophosphate + L-Glutamine (R00253, EC 6.3.1.2). Catalysed by glutamine synthetase: glnA1 (Tph_c08620), glnA3 (Tph_c12980), glnA4 (Tph_c12990).
* Glycine <=> L-Serine. 5,10-Methylenetetrahydrofolate + Glycine + H2O <=> Tetrahydrofolate + L-Serine (R00945, EC 2.1.2.1). Catalysed by glycine hydroxymethyltransferase: glyA1 (Tph_c27020), glyA2 (Tph_c27490).
* L-Serine => Pyruvate. L-Serine <=> Pyruvate + Ammonia (R00220, EC 4.3.1.17). Catalysed by L-serine dehydratase: sdaAA (Tph_c17140), sdaAB (Tph_c17150).
* (S)-1-Pyrroline-5-carboxylate => L-Proline. L-Proline + NAD+ <=> (S)-1-Pyrroline-5-carboxylate + NADH + H+ (R01248, EC 1.5.1.2). Catalysed by pyrroline-5-carboxylate reductase: proC.
* O-Phospho-L-serine => L-Cysteine. O-Phospho-L-serine + Hydrogen sulfide <=> L-Cysteine + Orthophosphate (R07274, EC 2.5.1.47). Catalysed by cysteine synthase: cysK2.
* L-Histidinol => L-Histidine. L-Histidinol + 2 NAD+ + H2O <=> L-Histidine + 2 NADH + 2 H+ (R01158, EC 1.1.1.23). Catalysed by histidinol dehydrogenase: hisD.
* L-Leucine <=> 4-Methyl-2-oxopentanoate. L-Leucine + 2-Oxoglutarate <=> 4-Methyl-2-oxopentanoate + L-Glutamate (R01090, EC 2.6.1.42). Catalysed by branched-chain amino acid aminotransferase: ilvE1, ilvE2.

Name of this pathway: Biosynthesis of amino acids - Thermacetogenium phaeum
KEGG pathway tpz01230
Class: Pathway map

Modules complete in this genome
* Lysine biosynthesis, DAP aminotransferase pathway, aspartate => lysine (M00527)
* Valine/isoleucine biosynthesis, pyruvate => valine / 2-oxobutanoate => isoleucine (M00019)
* Cysteine biosynthesis, serine => cysteine (M00021)
* Shikimate pathway, phosphoenolpyruvate + erythrose-4P => chorismate (M00022)
* Tryptophan biosynthesis, chorismate => tryptophan (M00023)
* Histidine biosynthesis, PRPP => histidine (M00026)
* Ornithine biosynthesis, glutamate => ornithine (M00028)
* Glycolysis, core module involving three-carbon compounds (M00002)
* PRPP biosynthesis, ribose-5P => PRPP (M00005)
* Pentose phosphate pathway, non-oxidative phase, fructose-6P => ribose-5P (M00007)
* Proline biosynthesis, glutamate => proline (M00015)
* Threonine biosynthesis, aspartate => homoserine => threonine (M00018)
* Leucine biosynthesis, 2-oxoisovalerate => 2-oxoisocaproate (M00432)
* Arginine biosynthesis, ornithine => arginine (M00844)
